One subsystem of Genome-scale model of Yarrowia lipolytica W29 (yhong075-sketch/iyali26_gem), a genome-scale metabolic model of Yarrowia lipolytica: 16 reactions.

reaction | equation | compartment | EC | gene rule | PMID
lipid pseudoreaction | 5.6e-05 14-demethyllanosterol + 0.000125 ergosta-5,7,22,24(28)-tetraen-3beta-ol + 1.5e-05 zymosterol + 9.6e-05 episterol + 0.000114 fecosterol + 3.2e-05 lanosterol + 0.0056 ergosterol + 0.000417 complex sphingolipid + 0.001583 1-phosphatidyl-1D-myo-inositol + 0.000812 ergosterol ester + 0.000206 fatty acid + 0.00039 phosphatidyl-L-serine + 0.00288 phosphatidylcholine + 0.000697 phosphatidylethanolamine + 0.000781 triglyceride → lipid | cytoplasm | - | - | - Closed in the default model.
yeast 5 biomass pseudoreaction | 0.00180976 H2O + 8.179e-06 L-glutamate + 1.52593e-06 L-methionine + 1.55645e-06 AMP + 1.09562e-07 dAMP + 1.55645e-06 GMP + 1.52593e-06 CMP + 1.08952e-05 L-alanine + 8.179e-06 L-glutamine + 0.00180976 ATP + 2.04475e-06 UMP + 5.24921e-06 L-aspartate + 9.91857e-06 L-glycine + 7.14137e-07 trehalose + 4.15054e-06 L-arginine + 5.24921e-06 L-asparagine + 7.75174e-06 L-serine + 1.30925e-06 L-cysteine + 7.41604e-08 dCMP + 7.41604e-08 dGMP + 1.09562e-07 dTMP + 1.58392e-05 glycogen + 2.2889e-06 L-histidine + 5.24921e-06 L-isoleucine + 3.93691e-06 L-proline + 6.01218e-06 L-threonine + 8.54523e-07 L-tryptophan + 7.62967e-06 L-leucine + 7.29396e-06 L-lysine + 3.47913e-06 L-phenylalanine + 2.74668e-08 riboflavin + 6.10373e-07 sulphate + 2.94505e-06 L-tyrosine + 7.8433e-06 L-valine + 3.47913e-05 (1-3)-beta-D-glucan + 2.50558e-05 mannan + 3.05187e-05 lipid → 0.00179145 H+_p+1 + 0.00180976 phosphate + 0.00180976 ADP + 3.05187e-05 biomass | cytoplasm | - | - | -
yeast 6 biomass pseudoreaction | 1.1348 (1-6)-beta-D-glucan [endosome] + 59.276 H2O [cytoplasm] + 0.046 AMP [cytoplasm] + 0.0036 dAMP [cytoplasm] + 0.046 GMP [cytoplasm] + 0.0447 CMP [cytoplasm] + 59.276 ATP [cytoplasm] + 0.0599 UMP [cytoplasm] + 0.4588 Ala-tRNA(Ala) [cytoplasm] + 0.0234 trehalose [cytoplasm] + 0.1607 Arg-tRNA(Arg) [cytoplasm] + 0.1017 Asn-tRNA(Asn) [cytoplasm] + 0.2975 Asp-tRNA(Asp) [cytoplasm] + 0.0066 Cys-tRNA(Cys) [cytoplasm] + 0.0024 dCMP [cytoplasm] + 0.0024 dGMP [cytoplasm] + 0.0036 dTMP [cytoplasm] + 0.5185 glycogen [cytoplasm] + 0.1054 Gln-tRNA(Gln) [cytoplasm] + 0.3018 Glu-tRNA(Glu) [cytoplasm] + 0.2904 Gly-tRNA(Gly) [cytoplasm] + 0.0663 His-tRNA(His) [cytoplasm] + 0.1927 Ile-tRNA(Ile) [cytoplasm] + 0.2964 Leu-tRNA(Leu) [cytoplasm] + 0.2862 Lys-tRNA(Lys) [cytoplasm] + 0.0507 Met-tRNA(Met) [cytoplasm] + 0.1339 Phe-tRNA(Phe) [cytoplasm] + 0.1647 Pro-tRNA(Pro) [cytoplasm] + 0.00099 riboflavin [cytoplasm] + 0.1854 Ser-tRNA(Ser) [cytoplasm] + 0.02 sulphate [cytoplasm] + 0.1914 Thr-tRNA(Thr) [cytoplasm] + 0.0284 Trp-tRNA(Trp) [cytoplasm] + 0.102 Tyr-tRNA(Tyr) [cytoplasm] + 0.2646 Val-tRNA(Val) [cytoplasm] + 1.1348 (1-3)-beta-D-glucan [cytoplasm] + 0.8079 mannan [cytoplasm] + lipid [cytoplasm] → 59.305 H+_p+1 [cytoplasm] + 58.7 phosphate [cytoplasm] + 59.276 ADP [cytoplasm] + 0.4588 tRNA(Ala) [cytoplasm] + 0.1607 tRNA(Arg) [cytoplasm] + 0.1017 tRNA(Asn) [cytoplasm] + 0.2975 tRNA(Asp) [cytoplasm] + 0.0066 tRNA(Cys) [cytoplasm] + 0.1054 tRNA(Gln) [cytoplasm] + 0.3018 tRNA(Glu) [cytoplasm] + 0.2904 tRNA(Gly) [cytoplasm] + 0.0663 tRNA(His) [cytoplasm] + 0.1927 tRNA(Ile) [cytoplasm] + 0.2964 tRNA(Leu) [cytoplasm] + 0.2862 tRNA(Lys) [cytoplasm] + 0.0507 tRNA(Met) [cytoplasm] + 0.1339 tRNA(Phe) [cytoplasm] + 0.1647 tRNA(Pro) [cytoplasm] + 0.1854 tRNA(Ser) [cytoplasm] + 0.1914 tRNA(Thr) [cytoplasm] + 0.0284 tRNA(Trp) [cytoplasm] + 0.102 tRNA(Tyr) [cytoplasm] + 0.2646 tRNA(Val) [cytoplasm] + biomass [cytoplasm] | several | - | - | - Closed in the default model.
Amino acid composition | 0.316 L-glutamate + 0.148 L-methionine + 0.388 L-alanine + 0.316 L-glutamine + 0.259 L-aspartate + 0.283 L-glycine + 0.229 L-arginine + 0.259 L-asparagine + 0.269 L-serine + 0.047 L-cysteine + 0.148 L-histidine + 0.21 L-isoleucine + 0.225 L-proline + 0.292 L-threonine + 0.047 L-tryptophan + 0.421 L-leucine + 0.334 L-lysine + 0.229 L-phenylalanine + 0.148 L-tyrosine + 0.292 L-valine → protein | cytoplasm | - | - | -
xBIOMASS | 86.7881 H2O + 0.0757 AMP + 0.0383 dAMP + 0.093 GMP + 0.0578 CMP + 86.7881 ATP + 0.0623 UMP + 0.0032 trehalose + 0.4068 chitin + 0.0377 dCMP + 0.0377 dGMP + 0.0383 dTMP + 0.4415 (1-3)-beta-D-glucan + 0.1104 mannan + protein + lipids → 86.7881 H+_p+1 + 86.7881 phosphate + 86.7881 ADP + biomass | cytoplasm | - | - | -
Non-growth associated maintenance (NGAM) | ATP + H2O → phosphate + ADP | cytoplasm | - | - | -
Acyl-CoAs pool | 0.472255 oleoyl-CoA + 0.002751 lauroyl-CoA + 0.001834 myristoyl-CoA + 0.17423 palmitoyl-CoA + 0.038514 stearoyl-CoA + 0.182483 linoleoyl-CoA + 0.078933 palmitoleoyl-CoA ⇌ 0.951 acyl-CoA | endosomal membrane | - | - | -
Acyl-CoAs pool | 0.002751 lauroyl-CoA + 0.001834 myristoyl-CoA + 0.17423 palmitoyl-CoA + 0.038514 stearoyl-CoA + 0.472255 oleoyl-CoA + 0.182483 linoleoyl-CoA + 0.078933 palmitoleoyl-CoA ⇌ 0.951 acyl-CoA | lipid particle | - | - | -
Acyl-CoAs pool | 0.472255 oleoyl-CoA + 0.002751 lauroyl-CoA + 0.001834 myristoyl-CoA + 0.17423 palmitoyl-CoA + 0.038514 stearoyl-CoA + 0.182483 linoleoyl-CoA + 0.078933 palmitoleoyl-CoA ⇌ 0.951 acyl-CoA | mitochondrial membrane | - | - | -
Fatty acids pool | 0.003 laurate + 0.002 myristate + 0.19 palmitate + 0.042 stearate + 0.515 oleate + 0.199 linoleate ⇌ 0.951 fatty acid | endosomal membrane | - | - | -
Fatty acids pool | 0.515 oleate + 0.19 palmitate + 0.042 stearate + 0.003 laurate + 0.002 myristate + 0.199 linoleate ⇌ 0.951 fatty acid | endosome | - | - | -
Fatty acids pool | 0.003 laurate + 0.002 myristate + 0.19 palmitate + 0.042 stearate + 0.515 oleate + 0.199 linoleate ⇌ 0.951 fatty acid | lipid particle | - | - | -
Lipids pool | 21.176 ergosterol [cytoplasm] + 0.1 ergosteryl palmitoleate [lipid particle] + 0.305 ergosteryl oleate [lipid particle] + 1.967 phosphatidyl-L-serine [endosomal membrane] + 12.51 triglyceride [lipid particle] + 3.152 fatty acid [lipid particle] + 3.6 1-phosphatidyl-1D-myo-inositol [endosomal membrane] + 0.842 cardiolipin [mitochondrial membrane] + 10.101 phosphatidylethanolamine [lipid particle] + 14.24 phosphatidylcholine [lipid particle] + 3.399 phosphatidate [lipid particle] → 1000 lipids [cytoplasm] | several | - | - | -
Fatty acids pool | 0.003 laurate + 0.002 myristate + 0.19 palmitate + 0.042 stearate + 0.515 oleate + 0.199 linoleate ⇌ 0.951 fatty acid | mitochondria | - | - | -
Fatty acids pool | 0.19 palmitate + 0.042 stearate + 0.003 laurate + 0.002 myristate + 0.515 oleate + 0.199 linoleate ⇌ 0.951 fatty acid | mitochondrial membrane | - | - | -
Boundary reactions, cytoplasm, leaves the system: biomass.

Subsystem: Model specific